Path2Models BMID000000142096: Cyanoamino acid metabolism
Organism: Corynebacterium pseudotuberculosis 42/02-A
3 reactions and 5 genes.
The model assigns no subsystems; reactions are grouped by the KEGG pathway of their KEGG reaction, so a group may be only a fragment of its pathway. Arrows are two-way because the pipeline did not curate directions.

reaction | equation | compartment | EC | gene rule | PMID
5,10-Methylenetetrahydrofolate:glycine hydroxymethyltransferase | (6R)-5,10-methylenetetrahydrofolate + H2O + glycine <=> L-serine + (6S)-5,6,7,8-tetrahydrofolate | intracellular | 2.1.2.1 | Cp4202_0718 or Cp4202_1427 | -
L-Asparagine amidohydrolase | NH4(+) + L-aspartate(1-) <=> L-asparagine zwitterion + H2O | intracellular | 3.5.1.1, 3.5.1.38, 3.5.5.4 | Cp4202_0364 or Cp4202_1370 or Cp4202_1416 | -
L-aspartate:ammonia ligase (AMP-forming) | H(+) + diphosphate(3-) + AMP + L-asparagine zwitterion <=> NH4(+) + ATP + L-aspartate(1-) | intracellular | 6.3.1.1, 6.3.5.4 | Cp4202_0364 or Cp4202_1370 or Cp4202_1416 | -

Genes: Cp4202_0364, Cp4202_1370, Cp4202_1416, Cp4202_0718, Cp4202_1427